glycolysis V (Pyrococcus) in an organism or community that the file does not name
Subsystem of Generated by homology with MetaCyc database (JunGeng/Microbiota-D3), a genome-scale metabolic model of an organism or community that the file does not name. It holds 6 reactions and 11 genes.

reaction | equation | compartment | EC | gene rule | PMID
fructose-bisphosphate aldolase;fructose-1,6-bisphosphate aldolase;D-fructose-1,6-bisphosphate D-glyceraldehyde-3-phosphate-lyase (glycerone-phosphate-forming);fructose bisphosphate aldolase;D-fructose 1,6-bisphosphate aldolase | beta-D-fructose 1,6-bisphosphate ⇌ glycerone phosphate + D-glyceraldehyde 3-phosphate | system | 4.1.2.13 | WP_003501083.1 or WP_003502144.1 or WP_003503902.1 or WP_044911353.1 | -
triose phosphate isomerase;D-glyceraldehyde-3-phosphate aldose-ketose-isomerase;triosephosphate isomerase;triose-phosphate isomerase | D-glyceraldehyde 3-phosphate ⇌ glycerone phosphate | system | 5.3.1.1 | WP_003498915.1 or WP_003498917.1 | -
2,3-bisphosphoglycerate-independent phosphoglycerate mutase;2,3-bisphosphoglycerate-dependent phosphoglycerate mutase;cofactor-independent phosphoglycerate mutase | 2-phospho-D-glycerate ⇌ 3-phospho-D-glycerate | system | 5.4.2.12 | WP_003498910.1 or WP_003504193.1 | -
enolase;phosphoglycerate enolase;phosphopyruvate hydratase | 2-phospho-D-glycerate ⇌ phosphoenolpyruvate + H2O | system | 4.2.1.11 | WP_003507735.1 | -
pyruvate kinase | ADP + phosphoenolpyruvate + H+ → ATP + pyruvate | system | 2.7.1.40 | WP_003498975.1 | -
phosphohexose isomerase;phosphoglucose isomerase;glucose-6-phosphate isomerase;Glucose-6-phosphate isomerase;glucose 6-phosphate isomerase | D-glucose-6-phosphate ⇌ beta-D-fructofuranose 6-phosphate | system | 5.3.1.9 | WP_003503252.1 | -